One subsystem of Path2Models BMID000000141494, a genome-scale metabolic model of Geobacillus thermodenitrificans (strain NG80-2): 13 reactions and 13 genes.
The model assigns no subsystems; reactions are grouped by the KEGG pathway of their KEGG reaction, so a group may be only a fragment of its pathway. Arrows are two-way because the pipeline did not curate directions.

1. Biotinyl-5'-AMP:apo-[carboxylase] ligase (AMP-forming), EC 6.3.4.10, 6.3.4.11, 6.3.4.15, 6.3.4.9
   H(+) + AMP + Holo-[carboxylase] ⇌ biotinyl-5'-AMP + Apo-[carboxylase]  (intracellular)
   Genes: GTNG_2114
   KEGG R05145

2. biotin:CoA ligase (AMP-forming), EC 6.2.1.11, 6.3.4.10, 6.3.4.11, 6.3.4.15, 6.3.4.9
   H(+) + ATP + biotin ⇌ diphosphate(3-) + biotinyl-5'-AMP  (intracellular)
   Genes: GTNG_2114
   KEGG R01074

3. dethiobiotin:sulfur sulfurtransferase, EC 2.8.1.6
   2 H(+) + dethiobiotin(1-) + 2 S-adenosyl-L-methionine + 2 e(-) + a sulfur acceptor ⇌ biotin + 2 5'-deoxyadenosine + 2 L-methionine zwitterion  (intracellular)
   Genes: GTNG_1418
   KEGG R01078

4. 3-hydroxyglutaryl-[acp]-methyl-ester:NADP+ oxidoreductase, EC 1.1.1.100
   H(+) + NADPH + 3-Ketoglutaryl-[acp] methyl ester ⇌ NADP(+) + 3-Hydroxyglutaryl-[acp] methyl ester  (intracellular)
   Genes: GTNG_0292 or GTNG_0888 or GTNG_1043 or GTNG_1143 or GTNG_1504 or GTNG_2035 or GTNG_2678
   KEGG R10116

5. 3-hydroxyglutaryl-[acp]-methyl-ester hydro-lyase, EC 4.2.1.59
   H2O + Enoylglutaryl-[acp] methyl ester ⇌ 3-Hydroxyglutaryl-[acp] methyl ester  (intracellular)
   Genes: GTNG_3271
   KEGG R10117

6. glutaryl-[acp]-methyl-ester:NADP+ oxidoreductase, EC 1.3.1.10
   H(+) + NADPH + Enoylglutaryl-[acp] methyl ester ⇌ NADP(+) + Glutaryl-[acp] methyl ester  (intracellular)
   Genes: GTNG_0714
   KEGG R10118

7. glutaryl-[acp]-methyl-ester:malonyl-[acyl-carrier protein] C-acyltransferase (decarboxylating), EC 2.3.1.179, 2.3.1.41
   CO(2) + holo-[acyl-carrier protein] + 3-Ketopimeloyl-[acp] methyl ester ⇌ carboxyacetyl-[acyl-carrier protein] + Glutaryl-[acp] methyl ester  (intracellular)
   Genes: GTNG_0685
   KEGG R10119

8. malonyl-[acyl-carrier protein]-methyl-ester:malonyl-[acyl-carrier protein] C-acyltransferase, EC 2.3.1.179, 2.3.1.41
   CO(2) + holo-[acyl-carrier protein] + 3-Ketoglutaryl-[acp] methyl ester ⇌ carboxyacetyl-[acyl-carrier protein] + Malonyl-[acp] methyl ester  (intracellular)
   Genes: GTNG_0685
   KEGG R10115

9. 3-hydroxypimeloyl-[acp]-methyl-ester:NADP+ oxidoreductase, EC 1.1.1.100
   H(+) + NADPH + 3-Ketopimeloyl-[acp] methyl ester ⇌ NADP(+) + 3-Hydroxypimeloyl-[acp] methyl ester  (intracellular)
   Genes: GTNG_0292 or GTNG_0888 or GTNG_1043 or GTNG_1143 or GTNG_1504 or GTNG_2035 or GTNG_2678
   KEGG R10120

10. 3-hydroxypimeloyl-[acp]-methyl-ester hydro-lyase, EC 4.2.1.59
   H2O + Enoylpimeloyl-[acp] methyl ester ⇌ 3-Hydroxypimeloyl-[acp] methyl ester  (intracellular)
   Genes: GTNG_3271
   KEGG R10121

11. pimelyl-[acyl-carrier protein]-methyl-ester:NADP+ oxidoreductase, EC 1.3.1.10
   H(+) + NADPH + Enoylpimeloyl-[acp] methyl ester ⇌ Pimelyl-[acyl-carrier protein] methyl ester + NADP(+)  (intracellular)
   Genes: GTNG_0714
   KEGG R10122

12. 7,8-Diaminononanoate:carbon-dioxide cyclo-ligase, EC 6.3.3.3
   3 H(+) + dethiobiotin(1-) + ADP + phosphate ⇌ 7,8-diaminononanoate cation + CO(2) + ATP  (intracellular)
   KEGG R03182

13. S-Adenosyl-L-methionine:8-amino-7-oxononanoate aminotransferase, EC 2.6.1.62
   8-amino-7-oxononanoic acid zwitterion + S-adenosyl-L-methionine ⇌ 7,8-diaminononanoate cation + S-adenosyl-4-methylthio-2-oxobutanoate  (intracellular)
   Genes: MetaCyc_GIXT_3065_MONOMER
   KEGG R03231

Genes: GTNG_2114, GTNG_1418, GTNG_0292, GTNG_0888, GTNG_1043, GTNG_1143, GTNG_1504, GTNG_2035, GTNG_2678, GTNG_3271, GTNG_0714, GTNG_0685, MetaCyc_GIXT_3065_MONOMER

Subsystem: Biotin metabolism